beta-Alanine Metabolism (PW452554)

Organism: Bacteroides nordii CL02T12C05
Category: Metabolic
Propagated by homology from PW000896

Description
Beta-Alanine metabolism starts as a product of aspartate metabolism. Aspartate is decarboxylated by aspartate 1-decarboxylase, releasing carbon dioxide and beta-alanine. Beta-Alanine is then metabolized through a pantothenate synthease resulting in pantothenic acid. Pantothenic acid then undergoes phosphorylation through an ATP-driven pantothenate kinase, resulting in D-4-phosphopantothenate. Pantothenate, vitamin B5, is a precursor for synthesis of 4'-phosphopantetheine moiety of coenzyme A and acyl carrier protein. Plants and microorganisms can synthesize pantothenate de novo, but animals must obtain it from diet. Enzymes of beta-alanine metabolism are targets for anti-microbial drugs.